# Cardiolipin Biosynthesis CL(13:0/i-14:0/15:0/24:0) (PW273589)

Organism: Mus musculus
Category: Metabolic
Propagated by homology from PW199089

## Description
Cardiolipin (CL) is an important component of the inner mitochondrial membrane where it constitutes about 20% of the total lipid composition. It is essential for the optimal function of numerous enzymes that are involved in mitochondrial energy metabolism (Wikipedia). Cardiolipin biosynthesis occurs mainly in the mitochondria, but there also exists an alternative synthesis route for CDP-diacylglycerol that takes place in the endoplasmic reticulum. This second route may supplement this pathway. All membrane-localized enzymes are coloured dark green in the image. First, dihydroxyacetone phosphate (or glycerone phosphate) from glycolysis is used by the cytosolic enzyme glycerol-3-phosphate dehydrogenase [NAD(+)] to synthesize sn-glycerol 3-phosphate. Second, the mitochondrial outer membrane enzyme glycerol-3-phosphate acyltransferase esterifies an acyl-group to the sn-1 position of sn-glycerol 3-phosphate to form 1-acyl-sn-glycerol 3-phosphate (lysophosphatidic acid or LPA). Third, the enzyme 1-acyl-sn-glycerol-3-phosphate acyltransferase converts LPA into phosphatidic acid (PA or 1,2-diacyl-sn-glycerol 3-phosphate) by esterifying an acyl-group to the sn-2 position of the glycerol backbone. PA is then transferred to the inner mitochondrial membrane to continue cardiolipin synthesis. Fourth, magnesium-dependent phosphatidate cytidylyltransferase catalyzes the conversion of PA into CDP-diacylglycerol. Fifth, CDP-diacylglycerol--glycerol-3-phosphate 3-phosphatidyltransferase synthesizes phosphatidylglycerophosphate (PGP). Sixth, phosphatidylglycerophosphatase and protein-tyrosine phosphatase dephosphorylates PGP to form phosphatidylglycerol (PG). Last, cardiolipin synthase catalyzes the synthesis of cardiolipin by transferring a phosphatidyl group from a second CDP-diacylglycerol to PG. It requires a divalent metal cation cofactor.

## Proteins
Glycerol-3-phosphate dehydrogenase [NAD(+)], cytoplasmic (Gpd1, P13707); Glycerol-3-phosphate dehydrogenase [NAD(+)], cytoplasmic (Gpd1, Q5DTS5); 1-Acyl-sn-glycerol-3-phosphate acyltransferase epsilon (Agpat5, Q9D1E8); 1-acyl-sn-glycerol-3-phosphate acyltransferase epsilon (Agpat5, Q8CGN6); Phosphatidate cytidylyltransferase 2 (Cds2, Q99L43); Phosphatidate cytidylyltransferase 2 (Cds2, Q6NSU1); CDP-diacylglycerol--glycerol-3-phosphate 3-phosphatidyltransferase, mitochondrial (Pgs1, Q8BHF7); CDP-diacylglycerol--glycerol-3-phosphate 3-phosphatidyltransferase, mitochondrial (Pgs1, Q8R4R7); Phosphatidylglycerophosphatase and protein-tyrosine phosphatase 1 (Ptpmt1, Q66GT5); Phosphatidylglycerophosphatase and protein-tyrosine phosphatase 1 (Ptpmt1, Q9D622); Glycerol-3-phosphate acyltransferase; Cardiolipin synthase

## Genes in the diagram
Gpam, Crls1

## Metabolites
CDP-DG(15:0/24:0); Coenzyme A; Cytidine monophosphate; Cytidine triphosphate; Dihydroxyacetone phosphate; Glycerol 3-phosphate; Hydrogen Ion; Isotetradecanoyl-CoA; NAD; NADH; PG(16:0/16:0); Phosphate; Pyrophosphate; Tridecanoyl-CoA; Water

## Reactions among these elements
1. Dihydroxyacetone phosphate + NADH => Glycerol 3-phosphate + NAD; catalysed by Glycerol-3-phosphate dehydrogenase [NAD(+)], cytoplasmic (Gpd1)